CMP-legionaminate biosynthesis I in an organism or community that the file does not name
Subsystem of MGYG000314960.gff (ParkinsonLab/ChickenGIT_modeling), a genome-scale metabolic model of an organism or community that the file does not name. It holds 3 reactions and 2 genes.

1. L-glutamine:D-fructose-6-phosphate isomerase (deaminating), EC 2.6.1.16, 5.3.1.19
   L-Glutamine + D-fructose-6-phosphate <=> L-Glutamate + D-Glucosamine phosphate  (cytosol)
   Genes: MGYG000314960_18_16838_15036

2. L-glutamine:D-fructose-6-phosphate isomerase (deaminating), EC 2.6.1.16, 5.3.1.19
   L-Glutamine + 6-O-phosphonato-beta-D-fructofuranose <=> L-Glutamate + D-Glucosamine phosphate  (cytosol)
   Genes: MGYG000314960_18_16838_15036

3. D-Glucosamine 1-phosphate 1,6-phosphomutase, EC 5.4.2.10
   D-Glucosamine1-phosphate <=> D-Glucosamine phosphate  (cytosol)
   Genes: MGYG000314960_13_7400_6045

Genes: MGYG000314960_18_16838_15036, MGYG000314960_13_7400_6045